Andres (Talon-Jost/SynCom): C4 photosynthetic carbon assimilation cycle, PEPCK type
Organism: an organism or community that the file does not name
15 reactions and 16 genes.

1. carbonate hydro-lyase (carbon-dioxide-forming) (rxn00102_c0), EC 4.2.1.1
   H+ + H2CO3 <-> H2O + CO2  (cytosol)
   Genes: gnl_DSMZ_unitig_0_quiver_consensus_4526029_4527762 and gnl_DSMZ_unitig_0_quiver_consensus_4532485_4533471 and gnl_DSMZ_unitig_0_quiver_consensus_4536765_4538276
   KEGG R00132, R10092; MetaNetX MNXR100482

2. (S)-Malate:NADP+ oxidoreductase(oxaloacetate-decarboxylating) (rxn00161_c0), EC 1.1.1.40
   NADP + L-Malate -> CO2 + Pyruvate + NADPH  (cytosol)
   Genes: gnl_DSMZ_unitig_0_quiver_consensus_521576_522781
   KEGG R00216; MetaNetX MNXR101443

3. ATP:pyruvate,phosphate phosphotransferase (rxn00151_c0), EC 2.7.9.1
   Phosphate + Pyruvate + ATP -> PPi + 2 H+ + AMP + Phosphoenolpyruvate  (cytosol)
   KEGG R00206; MetaNetX MNXR103107

4. ATP:oxaloacetate carboxy-lyase (transphosphorylating;phosphoenolpyruvate-forming) (rxn00247_c0), EC 4.1.1.49
   ATP + Oxaloacetate <-> CO2 + ADP + Phosphoenolpyruvate  (cytosol)
   Genes: gnl_DSMZ_unitig_0_quiver_consensus_350833_352365
   KEGG R00341; MetaNetX MNXR103099

5. phosphate:oxaloacetate carboxy-lyase (adding phosphate;phosphoenolpyruvate-forming) (rxn00251_c0), EC 4.1.1.31
   H2O + CO2 + Phosphoenolpyruvate -> Phosphate + H+ + Oxaloacetate  (cytosol)
   Genes: gnl_DSMZ_unitig_0_quiver_consensus_1291466_1294081
   KEGG R00345; MetaNetX MNXR103096

6. oxaloacetate carboxy-lyase (pyruvate-forming) (rxn00162_c0), EC 4.1.1.112, 4.1.1.3, 7.2.4.2
   H+ + Oxaloacetate -> CO2 + Pyruvate  (cytosol)
   Genes: gnl_DSMZ_unitig_0_quiver_consensus_6969781_6967994 or gnl_DSMZ_unitig_0_quiver_consensus_521576_522781
   KEGG R00217; MetaNetX MNXR102097

7. L-Alanine:2-oxoglutarate aminotransferase (rxn00191_c0), EC 2.6.1.2
   2-Oxoglutarate + L-Alanine <-> Pyruvate + L-Glutamate  (cytosol)
   Genes: gnl_DSMZ_unitig_0_quiver_consensus_4900090_4901292
   KEGG R00258; MetaNetX MNXR95698

8. L-Aspartate:2-oxoglutarate aminotransferase (rxn00260_c0), EC 2.6.1.1
   2-Oxoglutarate + L-Aspartate <-> L-Glutamate + Oxaloacetate  (cytosol)
   Genes: gnl_DSMZ_unitig_0_quiver_consensus_1770582_1769404 or gnl_DSMZ_unitig_0_quiver_consensus_2192522_2191335 or gnl_DSMZ_unitig_0_quiver_consensus_2870166_2871335 or gnl_DSMZ_unitig_0_quiver_consensus_5785634_5786785
   KEGG R00355; MetaNetX MNXR96079

9. L-Phenylalanine:2-oxoglutarate aminotransferase (rxn00493_c0), EC 2.6.1.57
   2-Oxoglutarate + L-Phenylalanine <-> L-Glutamate + Phenylpyruvate  (cytosol)
   Genes: gnl_DSMZ_unitig_0_quiver_consensus_1770582_1769404 or gnl_DSMZ_unitig_0_quiver_consensus_2192522_2191335 or gnl_DSMZ_unitig_0_quiver_consensus_2870166_2871335 or gnl_DSMZ_unitig_0_quiver_consensus_5785634_5786785
   MetaNetX MNXR102631

10. L-Tyrosine:2-oxoglutarate aminotransferase (rxn00527_c0), EC 2.6.1.57
   2-Oxoglutarate + L-Tyrosine <-> L-Glutamate + p-hydroxyphenylpyruvate  (cytosol)
   Genes: gnl_DSMZ_unitig_0_quiver_consensus_1770582_1769404 or gnl_DSMZ_unitig_0_quiver_consensus_2192522_2191335 or gnl_DSMZ_unitig_0_quiver_consensus_2870166_2871335 or gnl_DSMZ_unitig_0_quiver_consensus_5785634_5786785
   KEGG R00734; MetaNetX MNXR105000

11. L-Cysteine:2-oxoglutarate aminotransferase (rxn00647_c0), EC 2.6.1.1
   2-Oxoglutarate + L-Cysteine <-> L-Glutamate + Mercaptopyruvate  (cytosol)
   Genes: gnl_DSMZ_unitig_0_quiver_consensus_1770582_1769404 or gnl_DSMZ_unitig_0_quiver_consensus_2192522_2191335 or gnl_DSMZ_unitig_0_quiver_consensus_2870166_2871335 or gnl_DSMZ_unitig_0_quiver_consensus_5785634_5786785
   KEGG R00895, R00896; MetaNetX MNXR96990

12. L-Cysteate:2-oxoglutarate aminotransferase (rxn01757_c0), EC 2.6.1.1
   2-Oxoglutarate + L-Cysteate <-> L-Glutamate + 3-Sulfopyruvate  (cytosol)
   Genes: gnl_DSMZ_unitig_0_quiver_consensus_1770582_1769404 or gnl_DSMZ_unitig_0_quiver_consensus_2192522_2191335 or gnl_DSMZ_unitig_0_quiver_consensus_2870166_2871335 or gnl_DSMZ_unitig_0_quiver_consensus_5785634_5786785
   KEGG R02433; MetaNetX MNXR95161

13. 3-Sulfino-L-alanine:2-oxoglutarate aminotransferase (rxn01906_c0), EC 2.6.1.1
   2-Oxoglutarate + 3-Sulfinoalanine <-> L-Glutamate + 3-Sulfinopyruvate  (cytosol)
   Genes: gnl_DSMZ_unitig_0_quiver_consensus_1770582_1769404 or gnl_DSMZ_unitig_0_quiver_consensus_2192522_2191335 or gnl_DSMZ_unitig_0_quiver_consensus_2870166_2871335 or gnl_DSMZ_unitig_0_quiver_consensus_5785634_5786785
   KEGG R02619; MetaNetX MNXR107620

14. L-erythro-4-Hydroxyglutamate:2-oxoglutarate aminotransferase (rxn15507_c0), EC 2.6.1.23
   2-Oxoglutarate + (2S,4R)-2-amino-4-hydroxypentanedioate <-> L-Glutamate + (2R)-2-hydroxy-4-oxopentanedioate  (cytosol)
   Genes: gnl_DSMZ_unitig_0_quiver_consensus_1770582_1769404 or gnl_DSMZ_unitig_0_quiver_consensus_2192522_2191335 or gnl_DSMZ_unitig_0_quiver_consensus_2870166_2871335 or gnl_DSMZ_unitig_0_quiver_consensus_3934321_3935082 or gnl_DSMZ_unitig_0_quiver_consensus_5348134_5348883 or gnl_DSMZ_unitig_0_quiver_consensus_5785634_5786785

15. (S)-Malate:NADP+ oxidoreductase (rxn00249_c0), EC 1.1.1.82
   NADP + L-Malate <-> H+ + NADPH + Oxaloacetate  (cytosol)
   Genes: gnl_DSMZ_unitig_0_quiver_consensus_2651659_2652618 or gnl_DSMZ_unitig_0_quiver_consensus_3718646_3717687
   KEGG R00343; MetaNetX MNXR101444